Fatty Acid Degradation in Catenulispora acidiphila DSM 44928
Subsystem of KBase model GCF_000024025.1, a genome-scale metabolic model of Catenulispora acidiphila DSM 44928. It holds 7 reactions and 33 genes.
The model file names no subsystems; reactions are grouped by the subsystem or pathway that their identifiers have in BiGG, VMH, KEGG or MetaCyc, so a group may be only a fragment of its pathway.

- NAD + (S)-3-Hydroxybutyryl-CoA <=> NADH + H+ + Acetoacetyl-CoA in the cytosol. (S)-3-Hydroxybutanoyl-CoA:NAD+ oxidoreductase (EC 1.1.1.211, 1.1.1.35), encoded by CACI_RS06135 and CACI_RS36750 and CACI_RS33575 and CACI_RS26020 and CACI_RS06070 and CACI_RS22410 and CACI_RS18705.
- 2 Acetyl-CoA <=> CoA + Acetoacetyl-CoA in the cytosol. Acetyl-CoA:acetyl-CoA C-acetyltransferase (EC 2.3.1.9), encoded by (CACI_RS07830 and CACI_RS33580 and CACI_RS30630 and CACI_RS06825 and CACI_RS03155 and CACI_RS26025 and CACI_RS06245) or (CACI_RS15365 and CACI_RS07830 and CACI_RS30630 and CACI_RS06825 and CACI_RS03155 and CACI_RS26025 and CACI_RS06245).
- NADH + H+ + (2E)-Octenoyl-CoA => NAD + Octanoyl-CoA in the cytosol. acyl-CoA dehydrogenase (octanoyl-CoA), encoded by CACI_RS10830 and CACI_RS43225 and CACI_RS02705 and CACI_RS34625 and CACI_RS10700 and CACI_RS05720 and CACI_RS13800.
- NADH + H+ + (2E)-Tetradecenoyl-CoA => NAD + Myristoyl-CoA in the cytosol. acyl-CoA dehydrogenase (tetradecanoyl-CoA), encoded by CACI_RS10830 and CACI_RS43225 and CACI_RS02705 and CACI_RS34625 and CACI_RS10700 and CACI_RS05720 and CACI_RS13800.
- (S)-3-Hydroxybutyryl-CoA <=> (R)-3-Hydroxybutanoyl-CoA in the cytosol. (S)-3-Hydroxybutanoyl-CoA 3-epimerase (EC 5.1.2.3), encoded by CACI_RS33575 and CACI_RS26020.
- (S)-3-Hydroxybutyryl-CoA <=> H2O + Crotonyl-CoA in the cytosol. (S)-3-Hydroxybutanoyl-CoA hydro-lyase (EC 4.2.1.-, 4.2.1.17, 4.2.1.55), encoded by CACI_RS06365 and CACI_RS39240 and CACI_RS26235 and CACI_RS30645 and CACI_RS39205 and CACI_RS11325 and CACI_RS43270 and CACI_RS27330 and CACI_RS33575 and CACI_RS05685.
- Crotonyl-CoA + FADH2 => FAD + H+ + Butyryl-CoA in the cytosol. Butanoyl-CoA:oxygen 2-oxidoreductase (EC 1.3.3.6, 1.3.8.1, 1.3.99.-), encoded by CACI_RS21925 and CACI_RS10890.

Genes: CACI_RS06135, CACI_RS36750, CACI_RS33575, CACI_RS26020, CACI_RS06070, CACI_RS22410, CACI_RS18705, CACI_RS07830, CACI_RS33580, CACI_RS30630, CACI_RS06825, CACI_RS03155, CACI_RS26025, CACI_RS06245, CACI_RS15365, CACI_RS10830, CACI_RS43225, CACI_RS02705, CACI_RS34625, CACI_RS10700, CACI_RS05720, CACI_RS13800, CACI_RS21925, CACI_RS10890, CACI_RS06365, CACI_RS39240, CACI_RS26235, CACI_RS30645, CACI_RS39205, CACI_RS11325, CACI_RS43270, CACI_RS27330, CACI_RS05685